# Metabolic pathways - Methylobacterium sp. DM1 (part 4 of 8)
KEGG pathway metd01100
Organism: Methylobacterium sp. DM1 (Prokaryotes > Bacteria > Alphaproteobacteria > Methylobacterium)
The steps and any description are KEGG's general ones. This genome's genes are matched to them by orthology.
Only part of this genome's gene assignments is listed here.

Cobalamin biosynthesis, anaerobic, uroporphyrinogen III => sirohydrochlorin => cobyrinate a,c-diamide (module M00924, partly present):
5) Cobalt-factor III <=> Cobalt-precorrin 4. S-Adenosyl-L-methionine + Cobalt-factor III + Reduced acceptor <=> S-Adenosyl-L-homocysteine + Cobalt-precorrin 4 + Acceptor (R11580, EC 2.1.1.272). Catalysed by precorrin-3B C17-methyltransferase / cobalt-factor III methyltransferase: cobJ.
6) Cobalt-precorrin 4 <=> Cobalt-precorrin 5A. Cobalt-precorrin 4 + S-Adenosyl-L-methionine <=> Cobalt-precorrin 5A + S-Adenosyl-L-homocysteine (R05810, EC 2.1.1.271). Catalysed by precorrin-4/cobalt-precorrin-4 C11-methyltransferase: cobM.
7) Cobalt-precorrin 5A <=> Cobalt-precorrin 5B. Cobalt-precorrin 5A + H2O <=> Cobalt-precorrin 5B + Acetaldehyde (R07772, EC 3.7.1.12). Catalysed by cobalt-precorrin 5A hydrolase: C0214_04455.
8) Cobalt-precorrin 5B <=> Cobalt-precorrin 6. Reaction R07773.
9) Cobalt-precorrin 6 <=> Cobalt-dihydro-precorrin 6. Cobalt-precorrin 6 + NADH + H+ <=> Cobalt-dihydro-precorrin 6 + NAD+ (R05812, EC 1.3.1.106). Catalysed by precorrin-6A/cobalt-precorrin-6A reductase: C0214_25875.
10) Cobalt-dihydro-precorrin 6 <=> Cobalt-precorrin 7. Cobalt-dihydro-precorrin 6 + S-Adenosyl-L-methionine <=> Cobalt-precorrin 7 + S-Adenosyl-L-homocysteine + CO2 (R07774, EC 2.1.1.196). Catalysed by precorrin-6B C5,15-methyltransferase / cobalt-precorrin-6B C5,C15-methyltransferase: C0214_04450.
11) Cobalt-precorrin 7 <=> Cobalt-precorrin 8. Cobalt-precorrin 7 + S-Adenosyl-L-methionine <=> Cobalt-precorrin 8 + S-Adenosyl-L-homocysteine (R07775, EC 2.1.1.289). Catalysed by precorrin-6B C5,15-methyltransferase / cobalt-precorrin-6B C5,C15-methyltransferase: C0214_04450.
12) Cobalt-precorrin 8 <=> Cobyrinate (R05814, EC 5.4.99.60). Catalysed by precorrin-8X/cobalt-precorrin-8 methylmutase: C0214_08160.
13) Cobyrinate <=> Cob(II)yrinate a,c diamide. Cobyrinate + 2 L-Glutamine + 2 ATP + 2 H2O <=> Cob(II)yrinate a,c diamide + 2 L-Glutamate + 2 ADP + 2 Orthophosphate (R05815, EC 6.3.5.11). Catalysed by cobyrinic acid a,c-diamide synthase: C0214_04475.

KDO2-lipid A biosynthesis, Raetz pathway, LpxL-LpxM type (module M00060, partly present):
1) UDP-N-acetyl-alpha-D-glucosamine <=> UDP-3-O-(3-hydroxytetradecanoyl)-N-acetylglucosamine. (3R)-3-Hydroxytetradecanoyl-[acyl-carrier protein] + UDP-N-acetyl-alpha-D-glucosamine <=> Acyl-carrier protein + UDP-3-O-(3-hydroxytetradecanoyl)-N-acetylglucosamine (R04567, EC 2.3.1.129). Catalysed by UDP-N-acetylglucosamine acyltransferase: C0214_25655.
2) UDP-3-O-(3-hydroxytetradecanoyl)-N-acetylglucosamine <=> UDP-3-O-(3-hydroxytetradecanoyl)-D-glucosamine. UDP-3-O-(3-hydroxytetradecanoyl)-N-acetylglucosamine + H2O <=> UDP-3-O-(3-hydroxytetradecanoyl)-D-glucosamine + Acetate (R04587, EC 3.5.1.108). Catalysed by UDP-3-O-[3-hydroxymyristoyl] N-acetylglucosamine deacetylase: C0214_16340.
3) UDP-3-O-(3-hydroxytetradecanoyl)-D-glucosamine <=> UDP-2,3-bis(3-hydroxytetradecanoyl)glucosamine. UDP-3-O-(3-hydroxytetradecanoyl)-D-glucosamine + (3R)-3-Hydroxytetradecanoyl-[acyl-carrier protein] <=> UDP-2,3-bis(3-hydroxytetradecanoyl)glucosamine + Acyl-carrier protein (R04550, EC 2.3.1.191). Catalysed by UDP-3-O-[3-hydroxymyristoyl] glucosamine N-acyltransferase: lpxD (C0214_11815).
4) UDP-2,3-bis(3-hydroxytetradecanoyl)glucosamine <=> Lipid X. UDP-2,3-bis(3-hydroxytetradecanoyl)glucosamine + H2O <=> UMP + Lipid X (R04549, EC 3.6.1.54). Catalysed by UDP-2,3-diacylglucosamine hydrolase: C0214_25660.
5) UDP-2,3-bis(3-hydroxytetradecanoyl)glucosamine + Lipid X <=> Lipid A disaccharide. UDP-2,3-bis(3-hydroxytetradecanoyl)glucosamine + Lipid X <=> UDP + Lipid A disaccharide (R04606, EC 2.4.1.182). Catalysed by lipid-A-disaccharide synthase: lpxB (C0214_25665).
6) Lipid A disaccharide <=> 2,3,2'3'-Tetrakis(3-hydroxytetradecanoyl)-D-glucosaminyl-1,6-beta-D-glucosamine 1,4'-bisphosphate. ATP + Lipid A disaccharide <=> ADP + 2,3,2'3'-Tetrakis(3-hydroxytetradecanoyl)-D-glucosaminyl-1,6-beta-D-glucosamine 1,4'-bisphosphate (R04657, EC 2.7.1.130). Catalysed by tetraacyldisaccharide 4'-kinase: C0214_16435.
7) 2,3,2'3'-Tetrakis(3-hydroxytetradecanoyl)-D-glucosaminyl-1,6-beta-D-glucosamine 1,4'-bisphosphate <=> 3-Deoxy-D-manno-octulosonyl-lipid IV(A). 2,3,2'3'-Tetrakis(3-hydroxytetradecanoyl)-D-glucosaminyl-1,6-beta-D-glucosamine 1,4'-bisphosphate + CMP-3-deoxy-D-manno-octulosonate <=> 3-Deoxy-D-manno-octulosonyl-lipid IV(A) + CMP (R04658, EC 2.4.99.12). Catalysed by 3-deoxy-D-manno-octulosonic-acid transferase: C0214_16440.
8) 3-Deoxy-D-manno-octulosonyl-lipid IV(A) <=> KDO2-lipid IVA. 3-Deoxy-D-manno-octulosonyl-lipid IV(A) + CMP-3-deoxy-D-manno-octulosonate <=> KDO2-lipid IVA + CMP (R05074, EC 2.4.99.13). Catalysed by 3-deoxy-D-manno-octulosonic-acid transferase: C0214_16440.
9) KDO2-lipid IVA <=> Lauroyl-KDO2-lipid IV(A). Dodecanoyl-[acyl-carrier protein] + KDO2-lipid IVA <=> Lauroyl-KDO2-lipid IV(A) + Acyl-carrier protein (R05146, EC 2.3.1.241). Catalysed by Kdo2-lipid IVA lauroyltransferase/acyltransferase: C0214_18995.
10) Lauroyl-KDO2-lipid IV(A) <=> KDO2-lipid A. Reaction R05075.

Heme biosynthesis, plants and bacteria, glutamate => heme (module M00121, partly present):
1) L-Glutamate <=> L-Glutamyl-tRNA(Glu). tRNA(Glu) + L-Glutamate + ATP <=> L-Glutamyl-tRNA(Glu) + Diphosphate + AMP (R05578, EC 6.1.1.17). Catalysed by glutamyl-tRNA synthetase: C0214_25680, C0214_26040.
2) L-Glutamyl-tRNA(Glu) <=> (S)-4-Amino-5-oxopentanoate. Reaction R04109.
3) (S)-4-Amino-5-oxopentanoate <=> 5-Aminolevulinate. Reaction R02272.
4) 5-Aminolevulinate <=> Porphobilinogen. 2 5-Aminolevulinate <=> Porphobilinogen + 2 H2O (R00036, EC 4.2.1.24). Catalysed by porphobilinogen synthase: C0214_23280.
5) Porphobilinogen <=> Hydroxymethylbilane. 4 Porphobilinogen + H2O <=> Hydroxymethylbilane + 4 Ammonia (R00084, EC 2.5.1.61). Catalysed by hydroxymethylbilane synthase: C0214_26515.
6) Hydroxymethylbilane <=> Uroporphyrinogen III. Hydroxymethylbilane <=> Uroporphyrinogen III + H2O (R03165, EC 4.2.1.75). Catalysed by uroporphyrinogen-III synthase: C0214_03215.
7) Uroporphyrinogen III <=> Coproporphyrinogen III. Uroporphyrinogen III <=> Coproporphyrinogen III + 4 CO2 (R03197, EC 4.1.1.37). Catalysed by uroporphyrinogen decarboxylase: C0214_08440.
8) Coproporphyrinogen III <=> Protoporphyrinogen IX. Coproporphyrinogen III + Oxygen <=> Protoporphyrinogen IX + 2 CO2 + 2 H2O (R03220, EC 1.3.3.3). Catalysed by coproporphyrinogen III oxidase: C0214_02825. Alternatively: Coproporphyrinogen III + 2 S-Adenosyl-L-methionine <=> Protoporphyrinogen IX + 2 CO2 + 2 L-Methionine + 2 5'-Deoxyadenosine (R06895, EC 1.3.98.3). Catalysed by oxygen-independent coproporphyrinogen III oxidase: hemN (C0214_01555), C0214_17095.
9) Protoporphyrinogen IX <=> Protoporphyrin. Protoporphyrinogen IX + 3 Acceptor <=> Protoporphyrin + 3 Reduced acceptor (R12605, EC 1.3.99.-). Catalysed by protoporphyrinogen IX oxidase: hemJ (C0214_08445).
10) Protoporphyrin <=> Heme. Protoporphyrin + Fe2+ <=> Heme + 2 H+ (R00310, EC 4.98.1.1). Catalysed by protoporphyrin/coproporphyrin ferrochelatase: C0214_08330.

Cobalamin biosynthesis, cobyrinate a,c-diamide => cobalamin (module M00122, partly present):
1) Cob(II)yrinate a,c diamide <=> Adenosyl cobyrinate a,c diamide. 2 ATP + 2 Cob(II)yrinate a,c diamide + [Reduced NADPH---hemoprotein reductase] <=> 2 Triphosphate + 2 Adenosyl cobyrinate a,c diamide + [Oxidized NADPH---hemoprotein reductase] (R12184, EC 2.5.1.17). Catalysed by cob(I)alamin adenosyltransferase: C0214_10130; cob(I)alamin adenosyltransferase: cobO (C0214_08205).
2) Adenosyl cobyrinate a,c diamide <=> Adenosyl cobyrinate hexaamide. Adenosyl cobyrinate a,c diamide + 4 L-Glutamine + 4 ATP + 4 H2O <=> Adenosyl cobyrinate hexaamide + 4 L-Glutamate + 4 Orthophosphate + 4 ADP (R05225, EC 6.3.5.10). Catalysed by adenosylcobyric acid synthase: C0214_25880.
3) Adenosyl cobyrinate hexaamide <=> Adenosyl cobinamide. ATP + Adenosyl cobyrinate hexaamide + (R)-1-Aminopropan-2-ol <=> ADP + Orthophosphate + Adenosyl cobinamide (R07302, EC 6.3.1.10). Catalysed by adenosylcobinamide-phosphate synthase: cobD (C0214_25890).
4) Adenosyl cobinamide <=> Adenosyl cobinamide phosphate. Adenosyl cobinamide + ATP <=> Adenosyl cobinamide phosphate + ADP (R05221, EC 2.7.1.156). Catalysed by adenosylcobinamide kinase / adenosylcobinamide-phosphate guanylyltransferase: C0214_08200. Alternatively: Adenosyl cobinamide + GTP <=> Adenosyl cobinamide phosphate + GDP (R06558, EC 2.7.1.156). Catalysed by adenosylcobinamide kinase / adenosylcobinamide-phosphate guanylyltransferase: C0214_08200.
* Alternative to steps 3-4: Adenosyl cobyrinate hexaamide <=> Adenosyl cobinamide phosphate. Adenosyl cobyrinate hexaamide + D-1-Aminopropan-2-ol O-phosphate + ATP <=> Adenosyl cobinamide phosphate + ADP + Orthophosphate (R06529, EC 6.3.1.10). Catalysed by adenosylcobinamide-phosphate synthase: cobD.
5) Adenosyl cobinamide phosphate <=> Adenosine-GDP-cobinamide. Adenosyl cobinamide phosphate + GTP <=> Adenosine-GDP-cobinamide + Diphosphate (R05222, EC 2.7.7.62). Catalysed by adenosylcobinamide kinase / adenosylcobinamide-phosphate guanylyltransferase: C0214_08200.
6) New starting compound: Dimethylbenzimidazole <=> N1-(5-Phospho-alpha-D-ribosyl)-5,6-dimethylbenzimidazole. Nicotinate D-ribonucleotide + Dimethylbenzimidazole <=> Nicotinate + N1-(5-Phospho-alpha-D-ribosyl)-5,6-dimethylbenzimidazole + H+ (R04148, EC 2.4.2.21). Catalysed by nicotinate-nucleotide--dimethylbenzimidazole phosphoribosyltransferase: cobT (C0214_03870).
7) N1-(5-Phospho-alpha-D-ribosyl)-5,6-dimethylbenzimidazole <=> alpha-Ribazole. Reaction R04594.
8) Adenosine-GDP-cobinamide + alpha-Ribazole <=> Cobamide coenzyme. Cobamide coenzyme + GMP <=> Adenosine-GDP-cobinamide + alpha-Ribazole (R05223, EC 2.7.8.26). Catalysed by adenosylcobinamide-GDP ribazoletransferase: cobS (C0214_03865).

Riboflavin biosynthesis, plants and bacteria, GTP => riboflavin/FMN/FAD (module M00125, partly present):
1) GTP <=> 2,5-Diamino-6-(5-phospho-D-ribosylamino)pyrimidin-4(3H)-one. GTP + 4 H2O <=> Formate + 2,5-Diamino-6-(5-phospho-D-ribosylamino)pyrimidin-4(3H)-one + 2 Orthophosphate (R00425, EC 3.5.4.25). Catalysed by 3,4-dihydroxy 2-butanone 4-phosphate synthase / GTP cyclohydrolase II: ribB (C0214_16560).
2) 2,5-Diamino-6-(5-phospho-D-ribosylamino)pyrimidin-4(3H)-one <=> 5-Amino-6-(5'-phosphoribosylamino)uracil. 2,5-Diamino-6-(5-phospho-D-ribosylamino)pyrimidin-4(3H)-one + H2O <=> 5-Amino-6-(5'-phosphoribosylamino)uracil + Ammonia (R03459, EC 3.5.4.26). Catalysed by diaminohydroxyphosphoribosylaminopyrimidine deaminase / 5-amino-6-(5-phosphoribosylamino)uracil reductase: ribD (C0214_17585).
3) 5-Amino-6-(5'-phosphoribosylamino)uracil <=> 5-Amino-6-(5'-phospho-D-ribitylamino)uracil. 5-Amino-6-(5'-phospho-D-ribitylamino)uracil + NADP+ <=> 5-Amino-6-(5'-phosphoribosylamino)uracil + NADPH + H+ (R03458, EC 1.1.1.193). Catalysed by diaminohydroxyphosphoribosylaminopyrimidine deaminase / 5-amino-6-(5-phosphoribosylamino)uracil reductase: ribD.
4) 5-Amino-6-(5'-phospho-D-ribitylamino)uracil <=> 5-Amino-6-(1-D-ribitylamino)uracil. Reaction R07280.
5) New starting compound: D-Ribulose 5-phosphate <=> L-3,4-Dihydroxybutan-2-one 4-phosphate. D-Ribulose 5-phosphate <=> L-3,4-Dihydroxybutan-2-one 4-phosphate + Formate (R07281, EC 4.1.99.12). Catalysed by 3,4-dihydroxy 2-butanone 4-phosphate synthase / GTP cyclohydrolase II: ribB.
6) 5-Amino-6-(1-D-ribitylamino)uracil + L-3,4-Dihydroxybutan-2-one 4-phosphate <=> 6,7-Dimethyl-8-(D-ribityl)lumazine. 5-Amino-6-(1-D-ribitylamino)uracil + L-3,4-Dihydroxybutan-2-one 4-phosphate <=> 6,7-Dimethyl-8-(D-ribityl)lumazine + 2 H2O + Orthophosphate (R04457, EC 2.5.1.78). Catalysed by 6,7-dimethyl-8-ribityllumazine synthase: C0214_17555.
7) 6,7-Dimethyl-8-(D-ribityl)lumazine <=> Riboflavin. 2 6,7-Dimethyl-8-(D-ribityl)lumazine <=> Riboflavin + 5-Amino-6-(1-D-ribitylamino)uracil (R00066, EC 2.5.1.9). Catalysed by riboflavin synthase: C0214_17580.
8) Riboflavin <=> FMN. ATP + Riboflavin <=> ADP + FMN (R00549, EC 2.7.1.26). Catalysed by riboflavin kinase / FMN adenylyltransferase: C0214_01830.
9) FMN <=> FAD. ATP + FMN <=> Diphosphate + FAD (R00161, EC 2.7.7.2). Catalysed by riboflavin kinase / FMN adenylyltransferase: C0214_01830.

Deoxyribonucleotide biosynthesis, ADP/GDP/CDP/UDP => dATP/dGTP/dCTP/dUTP (module M00053, partly present):
1) ADP <=> dADP. dADP + Thioredoxin disulfide + H2O <=> Thioredoxin + ADP (R02017, EC 1.17.4.1). Catalysed by ribonucleoside-diphosphate reductase alpha chain: C0214_04795.
2) dADP <=> dATP. ATP + dADP <=> ADP + dATP (R01137, EC 2.7.4.6). Catalysed by nucleoside-diphosphate kinase: C0214_11465.
3) New starting compound: GDP <=> dGDP. dGDP + Thioredoxin disulfide + H2O <=> GDP + Thioredoxin (R02019, EC 1.17.4.1). Catalysed by ribonucleoside-diphosphate reductase alpha chain: C0214_04795.
4) dGDP <=> dGTP. ATP + dGDP <=> ADP + dGTP (R01857, EC 2.7.4.6). Catalysed by nucleoside-diphosphate kinase: C0214_11465.
5) New starting compound: CDP <=> dCDP. dCDP + Thioredoxin disulfide + H2O <=> Thioredoxin + CDP (R02024, EC 1.17.4.1). Catalysed by ribonucleoside-diphosphate reductase alpha chain: C0214_04795.
6) dCDP <=> dCTP. ATP + dCDP <=> ADP + dCTP (R02326, EC 2.7.4.6). Catalysed by nucleoside-diphosphate kinase: C0214_11465.
7) New starting compound: UDP <=> dUDP. dUDP + Thioredoxin disulfide + H2O <=> Thioredoxin + UDP (R02018, EC 1.17.4.1). Catalysed by ribonucleoside-diphosphate reductase alpha chain: C0214_04795.
8) dUDP <=> dUTP. ATP + dUDP <=> ADP + dUTP (R02331, EC 2.7.4.6). Catalysed by nucleoside-diphosphate kinase: C0214_11465.

C5 isoprenoid biosynthesis, non-mevalonate pathway (module M00096, partly present):
1) D-Glyceraldehyde 3-phosphate + Pyruvate <=> 1-Deoxy-D-xylulose 5-phosphate. Pyruvate + D-Glyceraldehyde 3-phosphate <=> 1-Deoxy-D-xylulose 5-phosphate + CO2 (R05636, EC 2.2.1.7). Catalysed by 1-deoxy-D-xylulose-5-phosphate synthase: C0214_10770, C0214_23610.
2) 1-Deoxy-D-xylulose 5-phosphate <=> 2-C-Methyl-D-erythritol 4-phosphate. 2-C-Methyl-D-erythritol 4-phosphate + NADP+ <=> 1-Deoxy-D-xylulose 5-phosphate + NADPH + H+ (R05688, EC 1.1.1.267). Catalysed by 1-deoxy-D-xylulose-5-phosphate reductoisomerase: C0214_11830.
3) 2-C-Methyl-D-erythritol 4-phosphate <=> 4-(Cytidine 5'-diphospho)-2-C-methyl-D-erythritol. 2-C-Methyl-D-erythritol 4-phosphate + CTP <=> 4-(Cytidine 5'-diphospho)-2-C-methyl-D-erythritol + Diphosphate (R05633, EC 2.7.7.60). Catalysed by 2-C-methyl-D-erythritol 4-phosphate cytidylyltransferase / 2-C-methyl-D-erythritol 2,4-cyclodiphosphate synthase: ispDF (C0214_15710).
4) 4-(Cytidine 5'-diphospho)-2-C-methyl-D-erythritol <=> 2-Phospho-4-(cytidine 5'-diphospho)-2-C-methyl-D-erythritol. 4-(Cytidine 5'-diphospho)-2-C-methyl-D-erythritol + ATP <=> 2-Phospho-4-(cytidine 5'-diphospho)-2-C-methyl-D-erythritol + ADP (R05634, EC 2.7.1.148). Catalysed by 4-diphosphocytidyl-2-C-methyl-D-erythritol kinase: C0214_17280.
5) 2-Phospho-4-(cytidine 5'-diphospho)-2-C-methyl-D-erythritol <=> 2-C-Methyl-D-erythritol 2,4-cyclodiphosphate. 2-Phospho-4-(cytidine 5'-diphospho)-2-C-methyl-D-erythritol <=> 2-C-Methyl-D-erythritol 2,4-cyclodiphosphate + CMP (R05637, EC 4.6.1.12). Catalysed by 2-C-methyl-D-erythritol 4-phosphate cytidylyltransferase / 2-C-methyl-D-erythritol 2,4-cyclodiphosphate synthase: ispDF.
6) 2-C-Methyl-D-erythritol 2,4-cyclodiphosphate <=> 1-Hydroxy-2-methyl-2-butenyl 4-diphosphate. 2-C-Methyl-D-erythritol 2,4-cyclodiphosphate + 2 Reduced ferredoxin <=> 1-Hydroxy-2-methyl-2-butenyl 4-diphosphate + H2O + 2 Oxidized ferredoxin (R08689, EC 1.17.7.1). Catalysed by (E)-4-hydroxy-3-methylbut-2-enyl-diphosphate synthase: ispG (C0214_09855). Alternatively: 1-Hydroxy-2-methyl-2-butenyl 4-diphosphate + H2O + Oxidized flavodoxin <=> 2-C-Methyl-D-erythritol 2,4-cyclodiphosphate + Reduced flavodoxin (R10859, EC 1.17.7.3). Catalysed by (E)-4-hydroxy-3-methylbut-2-enyl-diphosphate synthase: ispG.
7) 1-Hydroxy-2-methyl-2-butenyl 4-diphosphate <=> Isopentenyl diphosphate. 1-Hydroxy-2-methyl-2-butenyl 4-diphosphate + 2 Reduced ferredoxin + 2 H+ <=> Isopentenyl diphosphate + 2 Oxidized ferredoxin + H2O (R05884, EC 1.17.7.4). Catalysed by 4-hydroxy-3-methylbut-2-en-1-yl diphosphate reductase: C0214_14615.
8) Isopentenyl diphosphate <=> Dimethylallyl diphosphate. Reaction R01123.

Photorespiration (module M00532, partly present):
1) D-Ribulose 1,5-bisphosphate <=> 2-Phosphoglycolate + 3-Phospho-D-glycerate. Reaction R03140.
2) 2-Phosphoglycolate <=> Glycolate. 2-Phosphoglycolate + H2O <=> Glycolate + Orthophosphate (R01334, EC 3.1.3.18). Catalysed by phosphoglycolate phosphatase: C0214_01225, C0214_11650, gph (C0214_12915).
3) Glycolate + Oxygen <=> Glyoxylate + Hydrogen peroxide (R00475, EC 1.1.3.15). Catalysed by glycolate dehydrogenase FAD-linked subunit: C0214_03935; glycolate dehydrogenase FAD-binding subunit: C0214_26205; glycolate dehydrogenase iron-sulfur subunit: C0214_17485.
4) Hydrogen peroxide => Oxygen. 2 Hydrogen peroxide <=> Oxygen + 2 H2O (R00009, EC 1.11.1.6). Catalysed by catalase: C0214_01270, C0214_17785, C0214_25425.
5) From the product of step 3: Glyoxylate + L-Glutamate <=> 2-Oxoglutarate + Glycine. Glycine + 2-Oxoglutarate <=> Glyoxylate + L-Glutamate (R00372, EC 2.6.1.44). Catalysed by alanine-glyoxylate transaminase / serine-glyoxylate transaminase / serine-pyruvate transaminase: C0214_10345, C0214_23050.
* Alternative to step 5: Glyoxylate <=> Glycine. L-Alanine + Glyoxylate <=> Pyruvate + Glycine (R00369, EC 2.6.1.44). Catalysed by alanine-glyoxylate transaminase / serine-glyoxylate transaminase / serine-pyruvate transaminase: C0214_10345, C0214_23050.
6) Glycine <=> L-Serine. Reaction R00945 (glyA), as in step 1 of module M00346.
7) L-Serine + Glyoxylate <=> Hydroxypyruvate + Glycine. Reaction R00588 (C0214_10345, C0214_23050), as in step 2 of module M00346.
8) Hydroxypyruvate <=> D-Glycerate. Reaction R01388 (C0214_01835, C0214_10350), as in step 3 of module M00346.
9) D-Glycerate <=> 3-Phospho-D-glycerate. Reaction R01514.
10) From the product of step 7: Glycine <=> Ammonia. Reaction R01221 (gcvP, C0214_09585, lpdA, C0214_22415, C0214_03590, C0214_27050, gcvH), as in step 4 of module M00621.

Pimeloyl-ACP biosynthesis, BioC-BioH pathway, malonyl-ACP => pimeloyl-ACP (module M00572, partly present):
1) Malonyl-[acyl-carrier protein] <=> Malonyl-[acp] methyl ester. Reaction R09543.
2) Malonyl-[acp] methyl ester <=> 3-Ketoglutaryl-[acp] methyl ester. Malonyl-[acp] methyl ester + Malonyl-[acyl-carrier protein] <=> 3-Ketoglutaryl-[acp] methyl ester + CO2 + Acyl-carrier protein (R10115, EC 2.3.1.179, 2.3.1.41). Catalysed by 3-oxoacyl-[acyl-carrier-protein] synthase I: C0214_01855; 3-oxoacyl-[acyl-carrier-protein] synthase II: fabF, C0214_24995, C0214_25000.
3) 3-Ketoglutaryl-[acp] methyl ester <=> 3-Hydroxyglutaryl-[acp] methyl ester. 3-Ketoglutaryl-[acp] methyl ester + NADPH + H+ <=> 3-Hydroxyglutaryl-[acp] methyl ester + NADP+ (R10116, EC 1.1.1.100). Catalysed by 3-oxoacyl-[acyl-carrier protein] reductase: C0214_01280, fabG, C0214_11970, C0214_24990.
4) 3-Hydroxyglutaryl-[acp] methyl ester <=> Enoylglutaryl-[acp] methyl ester. 3-Hydroxyglutaryl-[acp] methyl ester <=> Enoylglutaryl-[acp] methyl ester + H2O (R10117, EC 4.2.1.59). Catalysed by 3-hydroxyacyl-[acyl-carrier-protein] dehydratase: C0214_25005, fabZ.
5) Enoylglutaryl-[acp] methyl ester <=> Glutaryl-[acp] methyl ester. Enoylglutaryl-[acp] methyl ester + NADPH + H+ <=> Glutaryl-[acp] methyl ester + NADP+ (R10118, EC 1.3.1.10). Catalysed by enoyl-[acyl-carrier protein] reductase I: C0214_01860, C0214_23525.
6) Glutaryl-[acp] methyl ester <=> 3-Ketopimeloyl-[acp] methyl ester. Glutaryl-[acp] methyl ester + Malonyl-[acyl-carrier protein] <=> 3-Ketopimeloyl-[acp] methyl ester + CO2 + Acyl-carrier protein (R10119, EC 2.3.1.179, 2.3.1.41). Catalysed by 3-oxoacyl-[acyl-carrier-protein] synthase I: C0214_01855; 3-oxoacyl-[acyl-carrier-protein] synthase II: fabF, C0214_24995, C0214_25000.
7) 3-Ketopimeloyl-[acp] methyl ester <=> 3-Hydroxypimeloyl-[acp] methyl ester. 3-Ketopimeloyl-[acp] methyl ester + NADPH + H+ <=> 3-Hydroxypimeloyl-[acp] methyl ester + NADP+ (R10120, EC 1.1.1.100). Catalysed by 3-oxoacyl-[acyl-carrier protein] reductase: C0214_01280, fabG, C0214_11970, C0214_24990.
8) 3-Hydroxypimeloyl-[acp] methyl ester <=> Enoylpimeloyl-[acp] methyl ester. 3-Hydroxypimeloyl-[acp] methyl ester <=> Enoylpimeloyl-[acp] methyl ester + H2O (R10121, EC 4.2.1.59). Catalysed by 3-hydroxyacyl-[acyl-carrier-protein] dehydratase: C0214_25005, fabZ.
9) Enoylpimeloyl-[acp] methyl ester <=> Pimeloyl-[acyl-carrier protein] methyl ester. Enoylpimeloyl-[acp] methyl ester + NADPH + H+ <=> Pimeloyl-[acyl-carrier protein] methyl ester + NADP+ (R10122, EC 1.3.1.10). Catalysed by enoyl-[acyl-carrier protein] reductase I: C0214_01860, C0214_23525.
10) Pimeloyl-[acyl-carrier protein] methyl ester <=> Pimeloyl-[acyl-carrier protein]. Reaction R09725.

De novo pyrimidine biosynthesis, glutamine (+ PRPP) => UMP (module M00051, partly present):
1) L-Glutamine <=> Carbamoyl phosphate. 2 ATP + L-Glutamine + HCO3- + H2O <=> 2 ADP + Orthophosphate + L-Glutamate + Carbamoyl phosphate (R00575, EC 6.3.5.5). Catalysed by carbamoyl-phosphate synthase large subunit: C0214_04720; carbamoyl-phosphate synthase small subunit: C0214_02535.
2) Carbamoyl phosphate <=> N-Carbamoyl-L-aspartate. Carbamoyl phosphate + L-Aspartate <=> Orthophosphate + N-Carbamoyl-L-aspartate (R01397, EC 2.1.3.2). Catalysed by aspartate carbamoyltransferase catalytic subunit: pyrB (C0214_18265).
3) N-Carbamoyl-L-aspartate <=> (S)-Dihydroorotate. (S)-Dihydroorotate + H2O <=> N-Carbamoyl-L-aspartate (R01993, EC 3.5.2.3). Catalysed by dihydroorotase: C0214_18270, C0214_23580.
4) (S)-Dihydroorotate <=> Orotate. (S)-Dihydroorotate + Quinone <=> Orotate + Hydroquinone (R01868, EC 1.3.5.2). Catalysed by dihydroorotate dehydrogenase: C0214_11905.
5) Orotate + 5-Phospho-alpha-D-ribose 1-diphosphate <=> Orotidine 5'-phosphate. Orotidine 5'-phosphate + Diphosphate <=> Orotate + 5-Phospho-alpha-D-ribose 1-diphosphate (R01870, EC 2.4.2.10). Catalysed by orotate phosphoribosyltransferase: C0214_17715.
6) Orotidine 5'-phosphate <=> UMP. Orotidine 5'-phosphate <=> UMP + CO2 (R00965, EC 4.1.1.23). Catalysed by orotidine-5'-phosphate decarboxylase: C0214_08580.

Pyrimidine deoxyribonucleotide biosynthesis, UDP => dTTP (module M00938, partly present):
1) UDP <=> dUDP. Reaction R02018 (C0214_04795), as in step 7 of module M00053.
2) dUDP <=> dUTP. Reaction R02331 (C0214_11465), as in step 8 of module M00053.
3) dUTP <=> dUMP. dUTP + H2O <=> dUMP + Diphosphate (R02100, EC 3.6.1.23). Catalysed by dUTP diphosphatase: C0214_08605.
4) dUMP <=> dTMP. dUMP + 5,10-Methylenetetrahydrofolate <=> Dihydrofolate + dTMP (R02101, EC 2.1.1.45). Catalysed by thymidylate synthase: C0214_14950.
5) dTMP <=> dTDP. ATP + dTMP <=> ADP + dTDP (R02094, EC 2.7.4.9). Catalysed by dTMP kinase: C0214_23000.
6) dTDP <=> dTTP. ATP + dTDP <=> ADP + dTTP (R02093, EC 2.7.4.6). Catalysed by nucleoside-diphosphate kinase: C0214_11465.

Thiamine biosynthesis, prokaryotes, AIR (+ DXP/glycine) => TMP/TPP (module M00895, partly present):
1) Sulfur-carrier protein <=> Adenylyl-[sulfur-carrier protein]. Reaction R07459.
2) Adenylyl-[sulfur-carrier protein] <=> Thiocarboxy-[sulfur-carrier protein]. Reaction R07461.
3) New starting compound: Glycine <=> Iminoglycine. Glycine + Oxygen <=> Iminoglycine + Hydrogen peroxide (R07463, EC 1.4.3.19). Catalysed by glycine oxidase: thiO (C0214_02485).
4) 1-Deoxy-D-xylulose 5-phosphate + Iminoglycine + Thiocarboxy-[sulfur-carrier protein] <=> 2-[(2R,5Z)-2-Carboxy-4-methylthiazol-5(2H)-ylidene]ethyl phosphate. 1-Deoxy-D-xylulose 5-phosphate + Iminoglycine + Thiocarboxy-[sulfur-carrier protein] <=> 2-[(2R,5Z)-2-Carboxy-4-methylthiazol-5(2H)-ylidene]ethyl phosphate + Sulfur-carrier protein + 2 H2O (R10247, EC 2.8.1.10). Catalysed by thiazole synthase: thiG (C0214_02475).
5) 2-[(2R,5Z)-2-Carboxy-4-methylthiazol-5(2H)-ylidene]ethyl phosphate <=> 2-(2-Carboxy-4-methylthiazol-5-yl)ethyl phosphate. Reaction R09977.
6) New starting compound: Aminoimidazole ribotide <=> 4-Amino-2-methyl-5-(phosphooxymethyl)pyrimidine. Aminoimidazole ribotide + S-Adenosyl-L-methionine <=> 4-Amino-2-methyl-5-(phosphooxymethyl)pyrimidine + 5'-Deoxyadenosine + L-Methionine + Formate + CO (R03472, EC 4.1.99.17). Catalysed by phosphomethylpyrimidine synthase: C0214_09790.
7) 4-Amino-2-methyl-5-(phosphooxymethyl)pyrimidine <=> 4-Amino-5-hydroxymethyl-2-methylpyrimidine diphosphate. ATP + 4-Amino-2-methyl-5-(phosphooxymethyl)pyrimidine <=> ADP + 4-Amino-5-hydroxymethyl-2-methylpyrimidine diphosphate (R04509, EC 2.7.4.7). Catalysed by hydroxymethylpyrimidine/phosphomethylpyrimidine kinase: thiD (C0214_24635).
8) 4-Amino-5-hydroxymethyl-2-methylpyrimidine diphosphate + 2-(2-Carboxy-4-methylthiazol-5-yl)ethyl phosphate <=> Thiamin monophosphate. 4-Amino-5-hydroxymethyl-2-methylpyrimidine diphosphate + 2-(2-Carboxy-4-methylthiazol-5-yl)ethyl phosphate <=> Thiamin monophosphate + Diphosphate + CO2 (R10712, EC 2.5.1.3). Catalysed by thiamine-phosphate pyrophosphorylase: C0214_02470, C0214_13290, C0214_24640.
9) Thiamin monophosphate <=> Thiamin diphosphate. ATP + Thiamin monophosphate <=> ADP + Thiamin diphosphate (R00617, EC 2.7.4.16). Catalysed by thiamine-monophosphate kinase: thiL (C0214_17545).

Pyridoxal phosphate biosynthesis, erythrose-4P => pyridoxal-P (module M00124, partly present):
1) D-Erythrose 4-phosphate <=> 4-Phospho-D-erythronate. Reaction R01825.
2) 4-Phospho-D-erythronate <=> 2-Oxo-3-hydroxy-4-phosphobutanoate. Reaction R04210.
3) 2-Oxo-3-hydroxy-4-phosphobutanoate <=> O-Phospho-4-hydroxy-L-threonine. O-Phospho-4-hydroxy-L-threonine + 2-Oxoglutarate <=> 2-Oxo-3-hydroxy-4-phosphobutanoate + L-Glutamate (R05085, EC 2.6.1.52). Catalysed by phosphoserine aminotransferase: C0214_02760.
4) O-Phospho-4-hydroxy-L-threonine <=> 2-Amino-3-oxo-4-phosphonooxybutyrate. O-Phospho-4-hydroxy-L-threonine + NAD+ <=> 2-Amino-3-oxo-4-phosphonooxybutyrate + NADH + H+ (R05681, EC 1.1.1.262). Catalysed by 4-hydroxythreonine-4-phosphate dehydrogenase: C0214_20545.
5) 2-Amino-3-oxo-4-phosphonooxybutyrate <=> 3-Amino-2-oxopropyl phosphate. 2-Amino-3-oxo-4-phosphonooxybutyrate <=> 3-Amino-2-oxopropyl phosphate + CO2 (R07406, EC 1.1.1.262). Catalysed by 4-hydroxythreonine-4-phosphate dehydrogenase: C0214_20545.
6) 3-Amino-2-oxopropyl phosphate <=> Pyridoxine phosphate. 3-Amino-2-oxopropyl phosphate + 1-Deoxy-D-xylulose 5-phosphate <=> Pyridoxine phosphate + Orthophosphate + 2 H2O (R05838, EC 2.6.99.2). Catalysed by pyridoxine 5-phosphate synthase: C0214_12795.
7) Pyridoxine phosphate <=> Pyridoxal phosphate. Pyridoxine phosphate + Oxygen <=> Hydrogen peroxide + Pyridoxal phosphate (R00278, EC 1.4.3.5). Catalysed by pyridoxamine 5'-phosphate oxidase: C0214_23345, pdxH (C0214_23545).

Pantothenate biosynthesis, valine/L-aspartate => pantothenate (module M00119, partly present):
1) L-Valine <=> 3-Methyl-2-oxobutanoic acid. Reaction R01214 (C0214_14495, C0214_21540), as in step 5 of module M00019.
2) 3-Methyl-2-oxobutanoic acid <=> 2-Dehydropantoate. 5,10-Methylenetetrahydrofolate + 3-Methyl-2-oxobutanoic acid + H2O <=> Tetrahydrofolate + 2-Dehydropantoate (R01226, EC 2.1.2.11). Catalysed by 3-methyl-2-oxobutanoate hydroxymethyltransferase: panB (C0214_10300).
3) 2-Dehydropantoate <=> (R)-Pantoate. (R)-Pantoate + NADP+ <=> 2-Dehydropantoate + NADPH + H+ (R02472, EC 1.1.1.169). Catalysed by 2-dehydropantoate 2-reductase: C0214_12090, C0214_16270.
4) New starting compound: L-Aspartate <=> beta-Alanine. Reaction R00489.
5) (R)-Pantoate + beta-Alanine <=> Pantothenate. ATP + (R)-Pantoate + beta-Alanine <=> AMP + Diphosphate + Pantothenate (R02473, EC 6.3.2.1). Catalysed by pantoate--beta-alanine ligase: C0214_12640.

Trehalose biosynthesis, D-glucose-1P => trehalose (module M00565, partly present):
1) D-Glucose 1-phosphate <=> ADP-glucose. Reaction R00948.
2) ADP-glucose <=> Amylose. Reaction R02421 (C0214_11530), as in step 4 of module M00854.
3) Amylose <=> Starch. Reaction R02110 (C0214_15225), as in step 5 of module M00854.
4) Starch <=> Maltodextrin. Starch + n H2O <=> (n+1) Maltodextrin (R11261, EC 3.2.1.68). Catalysed by isoamylase: glgX (C0214_10095), glgX (C0214_17425).
5) Maltodextrin <=> 1-alpha-D-[(1->4)-alpha-D-Glucosyl](n-1)-alpha-D-glucopyranoside. Reaction R01824.
6) 1-alpha-D-[(1->4)-alpha-D-Glucosyl](n-1)-alpha-D-glucopyranoside <=> alpha,alpha-Trehalose. 1-alpha-D-[(1->4)-alpha-D-Glucosyl](n-1)-alpha-D-glucopyranoside + H2O <=> alpha,alpha-Trehalose + Maltodextrin (R11256, EC 3.2.1.141). Catalysed by maltooligosyltrehalose trehalohydrolase: treZ (C0214_15205).

Phenylalanine biosynthesis, chorismate => phenylpyruvate => phenylalanine (module M00024, partly present):
1) Chorismate <=> Prephenate (R01715, EC 5.4.99.5). Catalysed by chorismate mutase: C0214_02725.
2) Prephenate <=> Phenylpyruvate. Prephenate <=> Phenylpyruvate + H2O + CO2 (R01373, EC 4.2.1.51). Catalysed by prephenate dehydratase: C0214_01500.
3) Phenylpyruvate <=> L-Phenylalanine. L-Phenylalanine + 2-Oxoglutarate <=> Phenylpyruvate + L-Glutamate (R00694, EC 2.6.1.1, 2.6.1.9). Catalysed by aspartate aminotransferase: C0214_11760, C0214_14520; histidinol-phosphate aminotransferase: C0214_09875.

GABA (gamma-Aminobutyrate) shunt (module M00027, partly present):
1) L-Glutamate <=> 4-Aminobutanoate. Reaction R00261.
2) 4-Aminobutanoate <=> Succinate semialdehyde. 4-Aminobutanoate + Pyruvate <=> Succinate semialdehyde + L-Alanine (R10178, EC 2.6.1.96). Catalysed by 4-aminobutyrate---pyruvate transaminase: C0214_16170.
